Cardiolipin Biosynthesis CL(18:2(9Z,12Z)/18:4(6Z,9Z,12Z,15Z)/22:5(7Z,10Z,13Z,16Z,19Z)/20:5(5Z,8Z,11Z,14Z,17Z)) (SMP0657794)

Organism: Rattus norvegicus
Category: Metabolite Pathway / Metabolic

Description:
Cardiolipin (CL) is an important component of the inner mitochondrial membrane where it constitutes about 20% of the total lipid composition. It is essential for the optimal function of numerous enzymes that are involved in mitochondrial energy metabolism (Wikipedia). Cardiolipin biosynthesis occurs mainly in the mitochondria, but there also exists an alternative synthesis route for CDP-diacylglycerol that takes place in the endoplasmic reticulum. This second route may supplement this pathway. All membrane-localized enzymes are coloured dark green in the image. First, dihydroxyacetone phosphate (or glycerone phosphate) from glycolysis is used by the cytosolic enzyme glycerol-3-phosphate dehydrogenase [NAD(+)] to synthesize sn-glycerol 3-phosphate. Second, the mitochondrial outer membrane enzyme glycerol-3-phosphate acyltransferase esterifies an acyl-group to the sn-1 position of sn-glycerol 3-phosphate to form 1-acyl-sn-glycerol 3-phosphate (lysophosphatidic acid or LPA). Third, the enzyme 1-acyl-sn-glycerol-3-phosphate acyltransferase converts LPA into phosphatidic acid (PA or 1,2-diacyl-sn-glycerol 3-phosphate) by esterifying an acyl-group to the sn-2 position of the glycerol backbone. PA is then transferred to the inner mitochondrial membrane to continue cardiolipin synthesis. Fourth, magnesium-dependent phosphatidate cytidylyltransferase catalyzes the conversion of PA into CDP-diacylglycerol. Fifth, CDP-diacylglycerol--glycerol-3-phosphate 3-phosphatidyltransferase synthesizes phosphatidylglycerophosphate (PGP). Sixth, phosphatidylglycerophosphatase and protein-tyrosine phosphatase dephosphorylates PGP to form phosphatidylglycerol (PG). Last, cardiolipin synthase catalyzes the synthesis of cardiolipin by transferring a phosphatidyl group from a second CDP-diacylglycerol to PG. It requires a divalent metal cation cofactor.

References:
PMID 15057822, PMID 22673903, PMID 15489334, PMID 15632090